Empty model structure (CompBtBs/COBRAxy): ['Ammonia detox']
Organism: an organism or community that the file does not name
3 reactions and 3 genes.

- NH3c [cytosol] ⇌ NH3m [mitochondrium]. TransportNH3, no gene assigned.
- carbamoylphosphatem + ornithinem ⇌ citrullinem + Hm + Pim in the mitochondrium. OTC (EC 2.1.3.3), encoded by G_HGNC:8512.
- citrullinem [mitochondrium] + Hc [cytosol] + ornithinec [cytosol] → citrullinec [cytosol] + Hm [mitochondrium] + ornithinem [mitochondrium]. ORNT, encoded by G_HGNC:10985 or G_HGNC:22921.

Genes: G_HGNC:8512, G_HGNC:10985, G_HGNC:22921